AGORA2 Bacillus cereus HuB13 1: Drug metabolism
Organism: Bacillus cereus HuB13 1
8 reactions and 9 genes.

reaction | equation | compartment | EC | gene rule | PMID
5-aminosalicylic acid acetylation | 5-Aminosalicylic Acid (Mesalamine) + Acetyl-CoA → N-Acetyl-5-Aminosalicylic Acid + CoA | cytosol | - | 1053208.3.3434_48.peg or 1053208.3.3933_48.peg | -
Glycerone Phosphate Phosphohydrolase (Fostamatinib) | O2 [extracellular space] + R788 (Fostamatinib) [extracellular space] → CO2 [extracellular space] + H+ [cytosol] + phosphate [cytosol] + R406 [extracellular space] | several | - | 1053208.3.4284.peg or 1053208.3.5412.peg | -
Chloramphenicol Microbiota nitroreduction | Chloramphenicol + H+ + NADPH ⇌ H2O + NADP+ + Nitrosochloramphenicol | cytosol | - | 1053208.3.3577.peg or 1053208.3.4337.peg | -
Clonazepam Microbiota nitroreduction | Clonazepam + 3 H+ + 3 NADPH ⇌ 7-Aminoclonazepam + 2 H2O + 3 NADP+ | cytosol | - | 1053208.3.3577.peg or 1053208.3.4337.peg | -
Cytidine Deaminase (Gemcitabine) | Gemcitabine + H2O + H+ → 2,2-Difluorodeoxyuridine + Ammonium | cytosol | - | 1053208.3.2164.peg or 1053208.3.5367.peg | -
Cytosine Deaminase (5-Fluorocytosine) | 5-Fluorocytosine + H2O + H+ → 5-Fluorouracil + Ammonium | cytosol | - | 1053208.3.5556.peg | -
5-aminosalicylic acid acetylation | Acetyl-CoA + Isoniazid ⇌ N-Acetylisoniazid + CoA | cytosol | - | 1053208.3.3434_48.peg or 1053208.3.3933_48.peg | -
Nitrazepam Microbiota nitroreduction | 3 H+ + 3 NADPH + Nitrazepam, Benzalin, Neozepam ⇌ 7-Amino Nitrozepam + 2 H2O + 3 NADP+ | cytosol | - | 1053208.3.3577.peg or 1053208.3.4337.peg | -

Genes: 1053208.3.3434_48.peg, 1053208.3.3933_48.peg, 1053208.3.4284.peg, 1053208.3.5412.peg, 1053208.3.3577.peg, 1053208.3.4337.peg, 1053208.3.2164.peg, 1053208.3.5367.peg, 1053208.3.5556.peg